Path2Models BMID000000140785: Aminoacyl-tRNA biosynthesis
Organism: Methylotenera mobilis (strain JLW8 / ATCC BAA-1282 / DSM 17540)
25 reactions and 51 genes.
The model assigns no subsystems; reactions are grouped by the KEGG pathway of their KEGG reaction, so a group may be only a fragment of its pathway. Arrows are two-way because the pipeline did not curate directions.

reaction | equation | compartment | EC | gene rule | PMID
MNXR55425_i: 10-Formyltetrahydrofolate:L-methionyl-tRNA N-formyltransferase | (6S)-5,6,7,8-tetrahydrofolate + N-formylmethionyl-tRNA(fMet) ⇌ 10-formyltetrahydrofolate(2-) + Met-tRNA(Met) | intracellular | 2.1.2.9 | Mmol_2184 | -
MNXR48613_i: L-Methionine:tRNAMet ligase (AMP-forming) | H(+) + diphosphate(3-) + AMP + Met-tRNA(Met) ⇌ ATP + L-methionine zwitterion + tRNA(Met) | intracellular | 6.1.1.10 | Mmol_1524 or MetaCyc_GHCF_1566_MONOMER | -
MNXR55176_i: L-Cysteine:tRNA(Cys) ligase (AMP-forming) | H(+) + ATP + L-cysteine zwitterion + tRNA(Cys) ⇌ diphosphate(3-) + AMP + L-cysteinyl-tRNA(Cys) | intracellular | 6.1.1.16 | Mmol_0511 or MetaCyc_GHCF_528_MONOMER | -
MNXR48752_i: L-glutamate:tRNA(Glu) ligase (AMP-forming) | ATP + L-glutamate + tRNA(Glu) ⇌ diphosphate(3-) + AMP + L-glutamyl-tRNA(Glu) | intracellular | 6.1.1.17, 6.1.1.24 | Mmol_0889 or MetaCyc_GHCF_917_MONOMER or MetaCyc_GHCF_1540_MONOMER | -
MNXR59559_i: Glu-tRNA(Gln):L-glutamine amido-ligase(ADP-forming) | H2O + ATP + L-glutamine zwitterion + L-glutamyl-tRNA(Glu) ⇌ 2 H(+) + ADP + L-glutamate + Gln-tRNA(Gln) + phosphate | intracellular | 6.3.5.7 | Mmol_2250 or Mmol_2251 or Mmol_2252 or MetaCyc_GHCF_2305_MONOMER or MetaCyc_GHCF_2306_MONOMER or MetaCyc_GHCF_2307_MONOMER | -
MNXR35885_i: L-Glutamine:tRNA(Gln) ligase (AMP-forming) | H(+) + diphosphate(3-) + AMP + Gln-tRNA(Gln) ⇌ ATP + L-glutamine zwitterion + tRNA(Gln) | intracellular | 6.1.1.18 | Mmol_0662 or MetaCyc_GHCF_685_MONOMER | -
MNXR36000_i: Asp-tRNA(Asn):L-glutamine amido-ligase (ADP-forming) | H2O + ATP + L-glutamine zwitterion + L-aspartyl-tRNA(Asn) ⇌ 2 H(+) + ADP + L-glutamate + Asn-tRNA(Asn) + phosphate | intracellular | 6.3.5.6 | Mmol_2250 or Mmol_2251 or Mmol_2252 | -
MNXR48605_i: L-Asparagine:tRNA(Asn) ligase (AMP-forming) | H(+) + diphosphate(3-) + AMP + Asn-tRNA(Asn) ⇌ L-asparagine zwitterion + ATP + tRNA(Asn) | intracellular | 6.1.1.22 | - | -
MNXR59509_i: L-Glutamate:tRNA(Gln) ligase (AMP-forming) | H(+) + ATP + tRNA(Gln) + L-glutamate ⇌ diphosphate(3-) + AMP + L-glutamyl-tRNA(Glu) | intracellular | 6.1.1.24 | MetaCyc_GHCF_917_MONOMER | -
MNXR48610_i: L-Isoleucine:tRNA(Ile) ligase (AMP-forming) | H(+) + diphosphate(3-) + AMP + L-isoleucyl-tRNA(Ile) ⇌ L-isoleucine zwitterion + ATP + tRNA(Ile) | intracellular | 6.1.1.5 | Mmol_0532 or MetaCyc_GHCF_549_MONOMER | -
MNXR48609_i: L-Histidine:tRNA(His) ligase (AMP-forming) | H(+) + diphosphate(3-) + AMP + L-histidyl-tRNA(His) ⇌ L-histidine zwitterion + ATP + tRNA(His) | intracellular | 6.1.1.21 | Mmol_0868 or MetaCyc_GHCF_922_MONOMER or MetaCyc_GHCF_896_MONOMER | -
MNXR48614_i: L-Phenylalanine:tRNA(Ala) ligase (AMP-forming) | H(+) + diphosphate(3-) + AMP + L-phenylalanyl-tRNA(Phe) ⇌ ATP + tRNA(Phe) + L-phenylalanine | intracellular | 6.1.1.20 | Mmol_1583 or Mmol_1584 or MetaCyc_GHCF_1626_MONOMER or MetaCyc_GHCF_1627_MONOMER | -
MNXR48603_i: L-Arginine:tRNA(Arg) ligase (AMP-forming) | 2 H(+) + diphosphate(3-) + AMP + Arg-tRNA(Arg) ⇌ ATP + L-argininium(1+) + tRNA(Arg) | intracellular | 6.1.1.19 | Mmol_2321 or MetaCyc_GHCF_2376_MONOMER | -
MNXR48608_i: glycine:tRNA(Gly) ligase (AMP-forming) | H(+) + diphosphate(3-) + AMP + glycyl-tRNA(Gly) ⇌ glycine + ATP + tRNA(Gly) | intracellular | 6.1.1.14 | Mmol_1873 or Mmol_1874 or MetaCyc_GHCF_1923_MONOMER or MetaCyc_GHCF_1924_MONOMER | -
MNXR55086_i: L-Aspartate:tRNA(Asp) ligase (AMP-forming) | ATP + L-aspartate(1-) + tRNA(Asp) ⇌ diphosphate(3-) + AMP + L-aspartyl-tRNA(Asn) | intracellular | 6.1.1.12, 6.1.1.23 | Mmol_2121 or MetaCyc_GHCF_2176_MONOMER | -
MNXR48615_i: L-Serine:tRNA(Ser) ligase (AMP-forming) | H(+) + diphosphate(3-) + AMP + L-seryl-tRNA(Ser) ⇌ ATP + L-serine + tRNA(Ser) | intracellular | 6.1.1.11 | Mmol_1432 or MetaCyc_GHCF_1474_MONOMER | -
MNXR60695_i: L-serine:tRNASec ligase (AMP-forming) | H(+) + ATP + L-serine + tRNA(Sec) ⇌ diphosphate(3-) + AMP + L-seryl-tRNA(Sec) | intracellular | 6.1.1.11 | Mmol_1432 or MetaCyc_GHCF_1474_MONOMER | -
MNXR50045_i: L-Valine:tRNAVal ligase (AMP-forming) | H(+) + diphosphate(3-) + AMP + L-valyl-tRNA(Val) ⇌ L-valine zwitterion + ATP + tRNA(Val) | intracellular | 6.1.1.9 | Mmol_0257 or MetaCyc_GHCF_266_MONOMER | -
MNXR39686_i: L-Alanine:tRNA(Ala) ligase (AMP-forming) | H(+) + diphosphate(3-) + AMP + Ala-tRNA(Ala) ⇌ ATP + L-alanine zwitterion + tRNA(Ala) | intracellular | 6.1.1.7 | Mmol_1905 or MetaCyc_GHCF_1955_MONOMER | -
MNXR55679_i: L-Lysine:tRNALys ligase (AMP-forming) | H(+) + ATP + L-lysinium(1+) + MNXM95609 ⇌ diphosphate(3-) + AMP + L-lysyl-tRNA(Lys) | intracellular | 6.1.1.6 | Mmol_1686 or MetaCyc_GHCF_1731_MONOMER | -
MNXR48611_i: L-Leucine:tRNA(Leu) ligase (AMP-forming) | H(+) + diphosphate(3-) + AMP + Leu-tRNA(Leu) ⇌ L-leucine zwitterion + ATP + tRNA(Leu) | intracellular | 6.1.1.4 | Mmol_0582 or MetaCyc_GHCF_599_MONOMER | -
MNXR48616_i: L-Threonine:tRNA(Thr) ligase (AMP-forming) | H(+) + diphosphate(3-) + AMP + L-threonyl-tRNA(Thr) ⇌ L-threonine zwitterion + ATP + tRNA(Thr) | intracellular | 6.1.1.3 | Mmol_1588 or MetaCyc_GHCF_1631_MONOMER | -
MNXR48617_i: L-Tryptophan -tRNA(Trp) ligase (AMP-forming) | H(+) + diphosphate(3-) + AMP + L-tryptophyl-tRNA(Trp) ⇌ ATP + tRNA(Trp) + L-tryptophan zwitterion | intracellular | 6.1.1.2 | Mmol_0692 or MetaCyc_GHCF_715_MONOMER | -
MNXR39679_i: L-Tyrosine:tRNA(Tyr) ligase (AMP-forming) | H(+) + diphosphate(3-) + AMP + L-tyrosyl-tRNA(Tyr) ⇌ ATP + L-tyrosine zwitterion + tRNA(Tyr) | intracellular | 6.1.1.1 | Mmol_0200 or MetaCyc_GHCF_201_MONOMER | -
MNXR39691_i: L-proline:tRNA(Pro) ligase (AMP-forming) | H(+) + diphosphate(3-) + AMP + L-prolyl-tRNA(Pro) ⇌ L-proline + ATP + tRNA(Pro) | intracellular | 6.1.1.15 | Mmol_0455 or MetaCyc_GHCF_470_MONOMER | -

Genes: Mmol_2184, Mmol_0889, MetaCyc_GHCF_917_MONOMER, MetaCyc_GHCF_1540_MONOMER, Mmol_0532, MetaCyc_GHCF_549_MONOMER, Mmol_0868, MetaCyc_GHCF_922_MONOMER, MetaCyc_GHCF_896_MONOMER, Mmol_1583, Mmol_1584, MetaCyc_GHCF_1626_MONOMER, MetaCyc_GHCF_1627_MONOMER, Mmol_2321, MetaCyc_GHCF_2376_MONOMER, Mmol_0662, MetaCyc_GHCF_685_MONOMER, Mmol_0511, MetaCyc_GHCF_528_MONOMER, Mmol_1873, Mmol_1874, MetaCyc_GHCF_1923_MONOMER, MetaCyc_GHCF_1924_MONOMER, Mmol_2121, MetaCyc_GHCF_2176_MONOMER, Mmol_1432, MetaCyc_GHCF_1474_MONOMER, Mmol_1524, MetaCyc_GHCF_1566_MONOMER, Mmol_0257, MetaCyc_GHCF_266_MONOMER, Mmol_1905, MetaCyc_GHCF_1955_MONOMER, Mmol_1686, MetaCyc_GHCF_1731_MONOMER, Mmol_0582, MetaCyc_GHCF_599_MONOMER, Mmol_1588, MetaCyc_GHCF_1631_MONOMER, Mmol_0692, MetaCyc_GHCF_715_MONOMER, Mmol_0200, MetaCyc_GHCF_201_MONOMER, Mmol_0455, MetaCyc_GHCF_470_MONOMER, Mmol_2250, Mmol_2251, Mmol_2252, MetaCyc_GHCF_2305_MONOMER, MetaCyc_GHCF_2306_MONOMER, MetaCyc_GHCF_2307_MONOMER